Pentose phosphate pathway in Clostridium botulinum A2 str. Kyoto
Subsystem of 536232.3 (emmamglass/PATHGENN), a genome-scale metabolic model of Clostridium botulinum A2 str. Kyoto. It holds 16 reactions and 32 genes.
The model file names no subsystems; reactions are grouped by the subsystem or pathway that their identifiers have in BiGG, VMH, KEGG or MetaCyc, so a group may be only a fragment of its pathway.
The model names genes by KEGG entries, such as cby:CLM_0351. These are probably homologs, not this organism's own genes.

- 2-keto-3-deoxygluconate + ATP <=> 2-Dehydro-3-deoxy-D-galactonate 6-phosphate + ADP + H+ in the cytosol. ATP:2-dehydro-3-deoxy-D-gluconate 6-phosphotransferase (EC 2.7.1.45), encoded by cby:CLM_0351.
- deoxyribose-5-phosphate <=> Acetaldehyde + Glyceraldehyde3-phosphate in the cytosol. 2-Deoxy-D-Ribose-5-Phosphate Acetaldehyde-Lyase (D-Glyceraldehyde-3-Phosphate-Forming) (EC 4.1.2.4), encoded by tid:Thein_0176 or cby:CLM_1804.
- D-Xylulose5-phosphate + alpha-D-Ribose 5-phosphate <=> Glyceraldehyde3-phosphate + Sedoheptulose7-phosphate in the cytosol. Transketolase (EC 2.2.1.1), encoded by apv:Apar_0129 or cby:CLM_3857 or cby:CLM_3856.
- D-Xylulose5-phosphate + D-Erythrose4-phosphate <=> 6-O-phosphonato-beta-D-fructofuranose + Glyceraldehyde3-phosphate in the cytosol. D-Fructose 6-phosphate:D-glyceraldehyde-3-phosphate glycolaldehyde transferase (EC 2.2.1.1), encoded by apv:Apar_0129 or cby:CLM_3857 or cby:CLM_3856.
- Glyceraldehyde3-phosphate + Sedoheptulose7-phosphate <=> D-fructose-6-phosphate + D-Erythrose4-phosphate in the cytosol. Transaldolase (EC 2.2.1.2), encoded by cby:CLM_2365 or eac:EAL2_c03680 or cby:CLM_1452.
- 2-Keto-3-deoxy-6-phosphogluconate <=> Pyruvate + Glyceraldehyde3-phosphate in the cytosol. 2-Dehydro-3-Deoxy-D-Gluconate-6-Phosphate D-Glyceraldehyde-3-Phosphate-Lyase (EC 4.1.2.-, 4.1.2.14), encoded by ksk:KSE_64910 or cby:CLM_0350.
- D-arabino-6-Phospho-hex-3-ulose <=> 6-O-phosphonato-beta-D-fructofuranose in the cytosol. D-Arabino-Hex-3-Ulose-6-Phosphate Isomerase (EC 5.3.1.27), encoded by abi:Aboo_0638 or mew:MSWAN_0109 or metz:METMT2_0042 or jeo:JMA_29160.
- D-Ribose + ATP <=> ADP + H+ + ribose-5-phosphate in the cytosol. Ribokinase (EC 2.7.1.15), encoded by mbj:KQ51_01759 or pvg:CRN77_11395 or cby:CLM_1805.
- ribose-5-phosphate <=> D-Ribulose5-phosphate in the cytosol. 5-phosphoribose isomerase (EC 5.3.1.6), encoded by cby:CLM_0187 or twi:Thewi_0157 or pcay:FRD00_24375 or tte:TTE0146.
- 6-Phospho-D-gluconate + NADP <=> NADPH + CO2 + D-Ribulose5-phosphate in the cytosol. Phosphogluconate Dehydrogenase (Decarboxylating) (EC 1.1.1.351, 1.1.1.44), encoded by mkr:MKOR_00050 or snu:SPNA45_01674.
- D-Ribulose5-phosphate <=> D-Xylulose5-phosphate in the cytosol. Erythrose-4-Phosphate Epimerase (EC 5.1.3.1), encoded by cby:CLM_2802.
- ATP + ribose-5-phosphate <=> AMP + H+ + PRPP in the cytosol. 5-phosphoribose pyrophosphorylase (EC 2.7.6.1), encoded by llc:LACR_2049 or cbo:CBO3544.
- ADP + H+ + deoxyribose-5-phosphate <=> Thyminose + ATP in the cytosol. Deoxyribokinase (EC 2.7.1.15), encoded by mbj:KQ51_01759 or pvg:CRN77_11395 or cby:CLM_1805.
- Ribose 1-phosphate <=> alpha-D-Ribose 5-phosphate in the cytosol. Phosphoglucomutase (EC 5.4.2.2, 5.4.2.7), encoded by cby:CLM_4124 or stur:STURON_00823 or cby:CLM_3521.
- H2O + D-Glyceraldehyde + Oxidizedferredoxin <=> 3 H+ + Glycerate + Reducedferredoxin in the cytosol. glyceraldehyde ferredoxin oxidoreductase (EC 1.2.7.5), encoded by cby:CLM_2153.
- Glycerate + ATP <=> 2-Phospho-D-glycerate + ADP + H+ in the cytosol. ATP:(R)-glycerate 2-phosphotransferase (EC 2.7.1.-, 2.7.1.165, 2.7.1.31), encoded by cby:CLM_2440.